One subsystem of 861450.3 (emmamglass/ProbioticsAndWomensHealth), a genome-scale metabolic model of Megasphaera geminata F0357: 9 reactions and 12 genes.
The model file names no subsystems; reactions are grouped by the subsystem or pathway that their identifiers have in BiGG, VMH, KEGG or MetaCyc, so a group may be only a fragment of its pathway.
The model names genes by KEGG entries, such as meg:DKB62_01540. These are probably homologs, not this organism's own genes.

reaction | equation | compartment | EC | gene rule | PMID
Fructose-Bisphosphate Aldolase, Putative | Glycerone-phosphate + Glyceraldehyde3-phosphate <-> D-fructose-1,6-bisphosphate | cytosol | 4.1.2.13 | meg:DKB62_01540 | -
Fructose-1,6-Bisphosphatase, Putative / D-Fructose-1,6-Bisphosphate 1-Phosphohydrolase, Putative / Fbpase, Putative | H2O + D-fructose-1,6-bisphosphate <-> D-fructose-6-phosphate + Phosphate | cytosol | 3.1.3.11 | mhw:ACT01_12040 or meg:DKB62_03975 | -
Phosphofructokinase | ATP + D-fructose-6-phosphate <-> ADP + H+ + D-fructose-1,6-bisphosphate | cytosol | 2.7.1.11 | med:MELS_1875 | -
(2S)-Lactyl-2-Diphospho-5'-Guanosine:7,8-Didemethyl-8-Hydroxy-5-Deazariboflavin Lactylphosphotransferase | 7,8-didemethyl-8-hydroxy-5-deazariboflavin + lactyl-(2)-diphospho-(5')-guanosine -> 10-[(2S,3S,4R)-5-{[(1S)-1-carboxylatoethyl phosphonato]oxy}-2,3,4-trihydroxypentyl]-8-hydroxy- 2,4-dioxo-2H,3H,4H,10H-pyrimido[4,5-b]quinolin-3-ide + H+ + GMP | cytosol | 2.7.8.28 | gah:GAH_01892 | -
carbon-monoxide,water:ferredoxin oxidoreductase | CO2 + 3 H+ + Reducedferredoxin <-> CO + H2O + Oxidizedferredoxin | cytosol | 1.2.7.4 | dde:Dde_0476 | -
Methanol:Coenzyme M Methyltransferase | CoM + Methanol -> Methyl CoM + H2O | cytosol | 2.1.1.-, 2.1.1.90 | cfm:BJL90_17550 or cck:Ccar_24735 | -
dimethylamine:5-hydroxybenzimidazolylcobamide Co-methyltransferase | (CH3)2NH + CoM <-> Methanamine + Methyl CoM | cytosol | 2.1.1.249 | csci:HDCHBGLK_00478 | -
rxn07849 | Formylmethanofuran + H2O <-> Methanofuran + Formate | cytosol | 1.2.99.5 | dal:Dalk_0157 | -
Formate dehydrogenase (NADP+) | Formate + NADP -> NADPH + CO2 | cytosol | 1.17.1.10, 1.2.1.43 | psel:GM415_12865 or dgi:Desgi_3847 | -

Subsystem: Methane metabolism